AGORA2 Bacillus cereus Rock1 15: Galactose metabolism
Organism: Bacillus cereus Rock1 15
8 reactions and 19 genes.

1. 2-dehydro-3-deoxy-6-phosphogalactonate aldolase (DDPGALA), EC 4.1.2.21
   2-Dehydro-3-deoxy-D-galactonate 6-phosphate ⇌ Glyceraldehyde 3-phosphate + Pyruvate  (cytosol)
   Genes: WP_000358062.1 or BCERE0018_RS00115

2. Galactose-1-Phosphate Uridylyltransferase (GALT), EC 2.7.7.10, 2.7.7.64
   D-galactopyranose 1-phosphate + H+ + UTP ⇌ Diphosphate + UDP-D-galactose(2-)  (cytosol)
   Genes: BCERE0018_RS01035

3. UDPglucose 4-Epimerase (UDPG4E), EC 5.1.3.2
   UDPglucose ⇌ UDP-D-galactose(2-)  (cytosol)
   Genes: WP_000723125.1 or BCERE0018_RS15565 or WP_001230820.1 or BCERE0018_RS01335 or WP_000996541.1 or BCERE0018_RS25530 or WP_002204825.1 or BCERE0018_RS25000

4. UTP-Glucose-1-Phosphate Uridylyltransferase (GALU), EC 2.7.7.9
   D-Glucose 1-phosphate + H+ + UTP ⇌ Diphosphate + UDPglucose  (cytosol)
   Genes: WP_002097988.1 or WP_000757788.1 or BCERE0018_RS24935 or BCERE0018_RS23970

5. 3-Ketolactose galactohydrolase (KLGH)
   3-Ketolactose + H2O ⇌ 3-Keto-beta-D-galactose + beta D-glucose  (cytosol)
   Genes: BCERE0018_RS01340 or BCERE0018_RS29835

6. b-galactosidase (LACZ), EC 3.2.1.23
   H2O + Lactose → D-Galactose + D-glucose  (cytosol)
   Genes: (BCERE0018_RS01340 or BCERE0018_RS29835) or (BCERE0018_RS01340 or BCERE0018_RS29835)

7. L-galactose:NAD+ 1-oxidoreductase (LGALOR)
   L-Galactose + NAD+ ⇌ L-Galactono-1,4-lactone + H+ + NADH  (cytosol)
   Genes: WP_000747210.1

8. 1,4-Lactone hydroxyacylhydrolase (LHAH)
   1,4-Lactone + H2O ⇌ 4-Hydroxyacid + H+  (cytosol)
   Genes: WP_001254073.1

Genes: WP_000358062.1, BCERE0018_RS00115, BCERE0018_RS01035, WP_002097988.1, WP_000757788.1, BCERE0018_RS24935, BCERE0018_RS23970, BCERE0018_RS01340, BCERE0018_RS29835, WP_000747210.1, WP_001254073.1, WP_000723125.1, BCERE0018_RS15565, WP_001230820.1, BCERE0018_RS01335, WP_000996541.1, BCERE0018_RS25530, WP_002204825.1, BCERE0018_RS25000